Porphyrin metabolism - Bacillus velezensis UCMB5033
KEGG pathway bama00860
Organism: Bacillus velezensis UCMB5033 (Prokaryotes > Bacteria > Bacilli > Bacillus)
Genes are placed on KEGG's reference pathway by orthology. The organism may not use every step.
Class: Metabolism > Metabolism of cofactors and vitamins

Porphyrins are a group of chemical compounds with the backbone ring structure consisting of four linked pyrrole units. Metal complexes of porphyrins, as well as those of corrinoids with the one-carbon shorter ring structure, play important biological roles. They include iron-containing heme, magnesium-containing chlorophyll, nickel-containing coenzyme F430 and cobalt-containing cobamide (such as vitamin B12 coenzyme) as shown in this map.

Heme biosynthesis, bacteria, glutamyl-tRNA => coproporphyrin III => heme (module M00926, complete in this genome)
1. L-Glutamyl-tRNA(Glu) => (S)-4-Amino-5-oxopentanoate. L-Glutamyl-tRNA(Glu) + NADPH + H+ <=> (S)-4-Amino-5-oxopentanoate + tRNA(Glu) + NADP+ (R04109, EC 1.2.1.70). Catalysed by glutamyl-tRNA reductase: hemA (RBAU_2661).
2. (S)-4-Amino-5-oxopentanoate => 5-Aminolevulinate. 5-Aminolevulinate <=> (S)-4-Amino-5-oxopentanoate (R02272, EC 5.4.3.8). Catalysed by glutamate-1-semialdehyde 2,1-aminomutase: gsaB (RBAU_0853), hemL (RBAU_2656).
3. 5-Aminolevulinate => Porphobilinogen. 2 5-Aminolevulinate <=> Porphobilinogen + 2 H2O (R00036, EC 4.2.1.24). Catalysed by porphobilinogen synthase: hemB (RBAU_2657), RBAU_3894.
4. Porphobilinogen => Hydroxymethylbilane. 4 Porphobilinogen + H2O <=> Hydroxymethylbilane + 4 Ammonia (R00084, EC 2.5.1.61). Catalysed by hydroxymethylbilane synthase: hemC (RBAU_2659).
5. Hydroxymethylbilane => Uroporphyrinogen III. Hydroxymethylbilane <=> Uroporphyrinogen III + H2O (R03165, EC 4.2.1.75). Catalysed by uroporphyrinogen-III synthase: yjjA (RBAU_1186), hemD (RBAU_2658); uroporphyrinogen III methyltransferase / synthase: nasF (RBAU_0323).
6. Uroporphyrinogen III => Coproporphyrinogen III. Uroporphyrinogen III <=> Coproporphyrinogen III + 4 CO2 (R03197, EC 4.1.1.37). Catalysed by uroporphyrinogen decarboxylase: hemE (RBAU_0997).
7. Coproporphyrinogen III => Coproporphyrin III. Coproporphyrinogen III + 3 Oxygen <=> Coproporphyrin III + 3 Hydrogen peroxide (R04178, EC 1.3.3.15). Catalysed by protoporphyrinogen/coproporphyrinogen III oxidase: hemY (RBAU_0999).
8. Coproporphyrin III => Fe-coproporphyrin III. Fe-coproporphyrin III + 2 H+ <=> Coproporphyrin III + Fe2+ (R11329, EC 4.99.1.9). Catalysed by protoporphyrin/coproporphyrin ferrochelatase: hemH (RBAU_0998).
9. Fe-coproporphyrin III => Heme. Fe-coproporphyrin III + 2 Hydrogen peroxide <=> Heme + 2 CO2 + 4 H2O (R11522, EC 1.3.98.5). Catalysed by hydrogen peroxide-dependent heme synthase: hemQ (RBAU_3624).

Siroheme biosynthesis, glutamyl-tRNA => siroheme (module M00846, complete in this genome)
1. L-Glutamyl-tRNA(Glu) => (S)-4-Amino-5-oxopentanoate. Reaction R04109 (hemA), as in step 1 of module M00926.
2. (S)-4-Amino-5-oxopentanoate => 5-Aminolevulinate. Reaction R02272 (gsaB, hemL), as in step 2 of module M00926.
3. 5-Aminolevulinate => Porphobilinogen. Reaction R00036 (hemB, RBAU_3894), as in step 3 of module M00926.
4. Porphobilinogen => Hydroxymethylbilane. Reaction R00084 (hemC), as in step 4 of module M00926.
5. Hydroxymethylbilane => Uroporphyrinogen III. Reaction R03165 (yjjA, hemD, nasF), as in step 5 of module M00926.
6. Uroporphyrinogen III => Precorrin 2. 2 S-Adenosyl-L-methionine + Uroporphyrinogen III <=> 2 S-Adenosyl-L-homocysteine + Precorrin 2 (R03194, EC 2.1.1.107). Catalysed by uroporphyrin-III C-methyltransferase: sumT (RBAU_1520); uroporphyrinogen III methyltransferase / synthase: nasF.
7. Precorrin 2 => Sirohydrochlorin. Precorrin 2 + NAD+ <=> Sirohydrochlorin + NADH + H+ (R03947, EC 1.3.1.76). Catalysed by precorrin-2 dehydrogenase: sirC (RBAU_1522).
8. Sirohydrochlorin => Siroheme. Siroheme + 2 H+ <=> Fe2+ + Sirohydrochlorin (R02864, EC 4.99.1.4). Catalysed by sirohydrochlorin ferrochelatase: sirB (RBAU_1521).

Heme biosynthesis, plants and bacteria, glutamate => heme (module M00121, partly present)
1. L-Glutamate => L-Glutamyl-tRNA(Glu). Reaction R05578. No gene is listed for this step.
2. L-Glutamyl-tRNA(Glu) => (S)-4-Amino-5-oxopentanoate. Reaction R04109 (hemA), as in step 1 of module M00926.
3. (S)-4-Amino-5-oxopentanoate => 5-Aminolevulinate. Reaction R02272 (gsaB, hemL), as in step 2 of module M00926.
4. 5-Aminolevulinate => Porphobilinogen. Reaction R00036 (hemB, RBAU_3894), as in step 3 of module M00926.
5. Porphobilinogen => Hydroxymethylbilane. Reaction R00084 (hemC), as in step 4 of module M00926.
6. Hydroxymethylbilane => Uroporphyrinogen III. Reaction R03165 (yjjA, hemD, nasF), as in step 5 of module M00926.
7. Uroporphyrinogen III => Coproporphyrinogen III. Reaction R03197 (hemE), as in step 6 of module M00926.
8. Coproporphyrinogen III => Protoporphyrinogen IX. Coproporphyrinogen III + 2 S-Adenosyl-L-methionine <=> Protoporphyrinogen IX + 2 CO2 + 2 L-Methionine + 2 5'-Deoxyadenosine (R06895, EC 1.3.98.3). Catalysed by oxygen-independent coproporphyrinogen III oxidase: hemZ (RBAU_0967), hemN (RBAU_2514).
9. Protoporphyrinogen IX => Protoporphyrin. Protoporphyrinogen IX + 3 Oxygen <=> Protoporphyrin + 3 Hydrogen peroxide (R03222, EC 1.3.3.4). Catalysed by protoporphyrinogen/coproporphyrinogen III oxidase: hemY.
10. Protoporphyrin => Heme. Protoporphyrin + Fe2+ <=> Heme + 2 H+ (R00310, EC 4.98.1.1). Catalysed by protoporphyrin/coproporphyrin ferrochelatase: hemH.

Further reactions
  Cob(II)yrinate a,c diamide => Adenosyl cobyrinate a,c diamide. 2 ATP + 2 Cob(II)yrinate a,c diamide + [Reduced NADPH---hemoprotein reductase] <=> 2 Triphosphate + 2 Adenosyl cobyrinate a,c diamide + [Oxidized NADPH---hemoprotein reductase] (R12184, EC 2.5.1.17). Catalysed by cob(I)alamin adenosyltransferase: pduO (RBAU_3159).
  Cob(I)yrinate a,c diamide => Adenosyl cobyrinate a,c diamide. Cob(I)yrinate a,c diamide + ATP <=> Adenosyl cobyrinate a,c diamide + Triphosphate (R05220, EC 2.5.1.17). Catalysed by cob(I)alamin adenosyltransferase: pduO.
  Uroporphyrinogen I => Coproporphyrinogen I. Uroporphyrinogen I <=> Coproporphyrinogen I + 4 CO2 (R04972, EC 4.1.1.37). Catalysed by uroporphyrinogen decarboxylase: hemE.
  Heme => Heme O. Heme + H2O + trans,trans-Farnesyl diphosphate <=> Heme O + Diphosphate (R07411, EC 2.5.1.141). Catalysed by heme o synthase: ctaO (RBAU_0818), ctaB (RBAU_1450).
  Heme O => Heme A. Heme O + H2O + 2 Acceptor <=> Heme A + 2 Reduced acceptor (R07412, EC 1.17.99.9). Catalysed by heme a synthase: ctaA (RBAU_1449).
  Heme => 5-Oxo-delta-bilirubin + Fe2+. Heme + 5 Reduced acceptor + 4 Oxygen <=> 5-Oxo-delta-bilirubin + Fe2+ + Formaldehyde + 5 Acceptor + 4 H2O (R10468, EC 1.14.99.48). Catalysed by heme oxygenase (staphylobilin-producing): hmoA (RBAU_0713).
  Cob(I)alamin => Cobamide coenzyme. ATP + Cob(I)alamin <=> Triphosphate + Cobamide coenzyme (R01492, EC 2.5.1.17). Catalysed by cob(I)alamin adenosyltransferase: pduO.
  Cobinamide => Adenosyl cobinamide. ATP + Cobinamide <=> Triphosphate + Adenosyl cobinamide (R07268, EC 2.5.1.17). Catalysed by cob(I)alamin adenosyltransferase: pduO.

Modules complete in this genome
  Siroheme biosynthesis, glutamyl-tRNA => siroheme (M00846)
  Heme biosynthesis, bacteria, glutamyl-tRNA => coproporphyrin III => heme (M00926)
